Purine metabolism in an organism or community that the file does not name
Subsystem of NL_bin_10_pep (JianfengLiu1/Biohydrogen_GEMs_iMeta), a genome-scale metabolic model of an organism or community that the file does not name. It holds 6 reactions and 3 genes.
The model file names no subsystems; reactions are grouped by the subsystem or pathway that their identifiers have in BiGG, VMH, KEGG or MetaCyc, so a group may be only a fragment of its pathway.

1. DGTP:pyruvate 2-O-phosphotransferase, cytosol (AGPOP), EC 2.7.1.40
   DGDP + H+ + Phosphoenolpyruvate -> DGTP + Pyruvate  (cytosol)

2. AP3S
   ADP + ATP + 4 H+ -> P1,P3-Bis(5-adenosyl) triphosphate + Diphosphate  (cytosol)
   Genes: NL_bin_10_GM000533

3. TPHAP
   H2O + P1,P3-Bis(5-adenosyl) triphosphate -> ADP + AMP + 5 H+  (cytosol)

4. Deoxyadenosine kinase (DADNK), EC 2.7.1.145, 2.7.1.74, 2.7.1.76
   ATP + Deoxyadenosine -> ADP + DAMP + H+  (cytosol)
   Genes: NL_bin_10_GM000732

5. Deoxyguanosine kinase (DGNSK), EC 2.7.1.113, 2.7.1.145, 2.7.1.74
   ATP + Deoxyguanosine -> ADP + DGMP + H+  (cytosol)
   Genes: NL_bin_10_GM001457

6. R1PI
   2-Deoxy-D-ribose 1-phosphate + 2 H+ <-> 2-deoxy-alpha-D-ribose 1-phosphate  (cytosol)